AGORA 1.03 Capnocytophaga granulosa ATCC 51502: Histidine metabolism
Organism: Capnocytophaga granulosa ATCC 51502
3 reactions and 3 genes.

1. formimidoylglutamase (FGLU), EC 3.5.3.8
   N-Formimidoyl-L-glutamate + Water + proton → Formamide + L-glutamate(1-)  (cytosol)
   Genes: g.32240.CDS.733

2. Histidase (HISD)
   L-histidine → Ammonium + Urocanate  (cytosol)
   Genes: g.32240.CDS.826

3. imidazoleglycerol-phosphate dehydratase (IGPDH), EC 4.2.1.19
   D-erythro-1-(Imidazol-4-yl)glycerol 3-phosphate → Water + 3-(Imidazol-4-yl)-2-oxopropyl phosphate  (cytosol)
   Genes: g.32240.CDS.1791